Fatty acid degradation, peroxisome in an organism or community that the file does not name
Subsystem of BiGG (Jingyi-Cai/OptME), a genome-scale metabolic model of an organism or community that the file does not name. It holds 145 reactions.
The model file names no subsystems; reactions are grouped by the subsystem or pathway that their identifiers have in BiGG, VMH, KEGG or MetaCyc, so a group may be only a fragment of its pathway.

1. Long chain acyl-CoA synthetase (20:5(5Z,8Z,11Z,14Z,17Z))
   ATP + CoA + Timnodonic acid C20:5, n-3 => AMP + Diphosphate + Timnodonyl coenzyme A  (peroxisome)

2. Long chain acyl-CoA synthetase (22:0)
   ATP + Docosanoate (C22:0) + CoA => AMP + Docosanoyl-CoA + Diphosphate  (peroxisome)

3. Long chain acyl-CoA synthetase (22:6(4Z,7Z,10Z,13Z,16Z,19Z))
   ATP + CoA + Cervonic acid, C22:6 n-3 => AMP + Cervonyl coenzyme A + Diphosphate  (peroxisome)

4. Carnitine acyltransferase (5Z-octenoyl-CoA)
   L-Carnitine + (5Z)-octenoyl-CoA => CoA + (5Z)-octenoyl-l-carnitine  (peroxisome)

5. Acyl-CoA dehydrogenase (14:0)
   FAD + Tetradecanoyl-CoA (n-C14:0CoA) <=> FADH2 + Trans-Tetradec-2-enoyl-CoA  (mitochondrion)

6. Acyl-CoA dehydrogenase (8:0)
   FAD + Octanoyl-CoA (n-C8:0CoA) <=> FADH2 + Trans-Oct-2-enoyl-CoA  (mitochondrion)

7. Acyl-CoA dehydrogenase (18:3(6Z,9Z,12Z))
   FAD + Gamma-linolenoyl-CoA => (2E,6Z,9Z,12Z)-octadecatetraenoyl-CoA + FADH2  (mitochondrion)

8. Enoyl-CoA hydratase (18:4(2E,6Z,9Z,12Z))
   (2E,6Z,9Z,12Z)-octadecatetraenoyl-CoA + H2O => 3-hydroxy-(6Z,9Z,12Z)-octadecatrienoyl-CoA  (mitochondrion)

9. 3-hydroxacyl-CoA dehydrogenase (18:3 3-hydroxy-(6Z,9Z,12Z))
   3-hydroxy-(6Z,9Z,12Z)-octadecatrienoyl-CoA + NAD+ => 3-oxo-(6Z,9Z,12Z)-octadecatrienoyl-CoA + H+ + NADH  (mitochondrion)

10. Beta-ketoacyl CoA thiolase (18:3 3-oxo-(6Z,9Z,12Z))
   3-oxo-(6Z,9Z,12Z)-octadecatrienoyl-CoA + CoA => Acetyl-CoA + (4Z,7Z,10Z)-hexadecatrienoyl-CoA  (mitochondrion)

11. Acyl-CoA dehydrogenase (16:3(4Z,7Z,10Z))
   FAD + (4Z,7Z,10Z)-hexadecatrienoyl-CoA => FADH2 + (2E,4Z,7Z,10Z)-hexadecatetraenoyl-CoA  (mitochondrion)

12. 2,4-dienoyl-CoA reductase (NADPH) (16:4(2E,4Z,7Z,10Z))
   H+ + (2E,4Z,7Z,10Z)-hexadecatetraenoyl-CoA + NADPH => (3E,7Z,10Z)-hexadecatrienoyl-CoA + NADP+  (mitochondrion)

13. Delta-3(Z)-Delta-2(E)-enoyl-CoA isomerase (16:3(3E,7Z,10Z))
   (3E,7Z,10Z)-hexadecatrienoyl-CoA => (2E,7Z,10Z)-hexadecatrienoyl-CoA  (mitochondrion)

14. Enoyl-CoA hydratase (16:3(2E,7Z,10Z))
   H2O + (2E,7Z,10Z)-hexadecatrienoyl-CoA => 3-hydroxy-(7Z,10Z)-hexadecadienoyl-CoA  (mitochondrion)

15. 3-hydroxacyl-CoA dehydrogenase (16:2 3-hydroxy-(7Z,10Z))
   3-hydroxy-(7Z,10Z)-hexadecadienoyl-CoA + NAD+ => 3-oxo-(7Z,10Z)-hexadecadienoyl-CoA + H+ + NADH  (mitochondrion)

16. Beta-ketoacyl CoA thiolase (16:2 3-oxo-(7Z,10Z))
   3-oxo-(7Z,10Z)-hexadecadienoyl-CoA + CoA => Acetyl-CoA + (5Z,8Z)-tetradecadienoyl-CoA  (mitochondrion)

17. Acyl-CoA dehydrogenase (14:2(5Z,8Z))
   FAD + (5Z,8Z)-tetradecadienoyl-CoA => FADH2 + (2E,5Z,8Z)-tetradecatrienoyl-CoA  (mitochondrion)

18. Enoyl-CoA hydratase (14:3(2E,5Z,8Z))
   H2O + (2E,5Z,8Z)-tetradecatrienoyl-CoA => 3-hydroxy-(5Z,8Z)-tetradecadienoyl-CoA  (mitochondrion)

19. 3-hydroxacyl-CoA dehydrogenase (14:2 3-hydroxy-(5Z,8Z))
   3-hydroxy-(5Z,8Z)-tetradecadienoyl-CoA + NAD+ => 3-oxo-(5Z,8Z)-tetradecadienoyl-CoA + H+ + NADH  (mitochondrion)

20. Beta-ketoacyl CoA thiolase (14:2 3-oxo-(5Z,8Z))
   3-oxo-(5Z,8Z)-tetradecadienoyl-CoA + CoA => Acetyl-CoA + (3Z,6Z)-dodecadienoyl-CoA  (mitochondrion)

21. Delta-3(Z)-Delta-2(E)-enoyl-CoA isomerase (12:2(3Z,6Z))
   (3Z,6Z)-dodecadienoyl-CoA => (2E,6Z)-dodecadienoyl-CoA  (mitochondrion)

22. Enoyl-CoA hydratase (12:2(2E,6Z))
   (2E,6Z)-dodecadienoyl-CoA + H2O => 3-hydroxy-(6Z)-dodecenoyl-CoA  (mitochondrion)

23. 3-hydroxacyl-CoA dehydrogenase (12:1 3-hydroxy-(6Z))
   3-hydroxy-(6Z)-dodecenoyl-CoA + NAD+ => 3-oxo-(6Z)-dodecenoyl-CoA + H+ + NADH  (mitochondrion)

24. Beta-ketoacyl CoA thiolase (12:1 3-oxo-(6Z))
   3-oxo-(6Z)-dodecenoyl-CoA + CoA => Acetyl-CoA + (4Z)-decenoyl-CoA  (mitochondrion)

25. Acyl-CoA dehydrogenase (10:1(4Z))
   (4Z)-decenoyl-CoA + FAD => (2E,4Z)-decadienoyl-CoA + FADH2  (mitochondrion)

26. 2,4-dienoyl-CoA reductase (NADPH) (10:2(2E,4Z))
   (2E,4Z)-decadienoyl-CoA + H+ + NADPH => (3E)-decenoyl-CoA + NADP+  (mitochondrion)

27. Delta-3(Z)-Delta-2(E)-enoyl-CoA isomerase (10:1(3E))
   (3E)-decenoyl-CoA => Trans-Dec-2-enoyl-CoA  (mitochondrion)

28. Acyl-CoA dehydrogenase (18:3(9Z,12Z,15Z))
   FAD + Alpha-Linolenoyl-CoA => FADH2 + (2E,9Z,12Z,15Z)-octadecatetraenoyl-CoA  (mitochondrion)

29. Enoyl-CoA hydratase (18:4(2E,9Z,12Z,15Z))
   H2O + (2E,9Z,12Z,15Z)-octadecatetraenoyl-CoA => 3-hydroxy-(9Z,12Z,15Z)-octadecatrienoyl-CoA  (mitochondrion)

30. 3-hydroxacyl-CoA dehydrogenase (18:3 3-hydroxy-(9Z,12Z,15Z))
   3-hydroxy-(9Z,12Z,15Z)-octadecatrienoyl-CoA + NAD+ => 3-oxo-(9Z,12Z,15Z)-octadecatrienoyl-CoA + H+ + NADH  (mitochondrion)

31. Beta-ketoacyl CoA thiolase (18:3 3-oxo-(9Z,12Z,15Z))
   3-oxo-(9Z,12Z,15Z)-octadecatrienoyl-CoA + CoA => Acetyl-CoA + (7Z,10Z,13Z)-hexadecatrienoyl-CoA  (mitochondrion)

32. Acyl-CoA dehydrogenase (16:3(7Z,10Z,13Z))
   FAD + (7Z,10Z,13Z)-hexadecatrienoyl-CoA => FADH2 + (2E,7Z,10Z,13Z)-hexadecatetraenoyl-CoA  (mitochondrion)

33. Enoyl-CoA hydratase (16:4(2E,7Z,10Z,13Z))
   H2O + (2E,7Z,10Z,13Z)-hexadecatetraenoyl-CoA => 3-hydroxy-(7Z,10Z,13Z)-hexadecatrienoyl-CoA  (mitochondrion)

34. 3-hydroxacyl-CoA dehydrogenase (16:3 3-hydroxy-(7Z,10Z,13Z))
   3-hydroxy-(7Z,10Z,13Z)-hexadecatrienoyl-CoA + NAD+ => 3-oxo-(7Z,10Z,13Z)-hexadecatrienoyl-CoA + H+ + NADH  (mitochondrion)

35. Beta-ketoacyl CoA thiolase (16:3 3-oxo-(7Z,10Z,13Z))
   3-oxo-(7Z,10Z,13Z)-hexadecatrienoyl-CoA + CoA => Acetyl-CoA + (5Z,8Z,11Z)-tetradecatrienoyl-CoA  (mitochondrion)

36. Acyl-CoA dehydrogenase (14:3(5Z,8Z,11Z))
   FAD + (5Z,8Z,11Z)-tetradecatrienoyl-CoA => FADH2 + (2E,5Z,8Z,11Z)-tetradecatetraenoyl-CoA  (mitochondrion)

37. Enoyl-CoA hydratase (14:4(2E,5Z,8Z,11Z))
   H2O + (2E,5Z,8Z,11Z)-tetradecatetraenoyl-CoA => 3-hydroxy-(5Z,8Z,11Z)-tetradecatrienoyl-CoA  (mitochondrion)

38. 3-hydroxacyl-CoA dehydrogenase (14:3 3-hydroxy-(5Z,8Z,11Z))
   3-hydroxy-(5Z,8Z,11Z)-tetradecatrienoyl-CoA + NAD+ => 3-oxo-(5Z,8Z,11Z)-tetradecatrienoyl-CoA + H+ + NADH  (mitochondrion)

39. Beta-ketoacyl CoA thiolase (14:3 3-oxo-(5Z,8Z,11Z))
   3-oxo-(5Z,8Z,11Z)-tetradecatrienoyl-CoA + CoA => Acetyl-CoA + (3Z,6Z,9Z)-dodecatrienoyl-CoA  (mitochondrion)

40. Delta-3(Z)-Delta-2(E)-enoyl-CoA isomerase (12:3(3Z,6Z,9Z))
   (3Z,6Z,9Z)-dodecatrienoyl-CoA => (2E,6Z,9Z)-dodecatrienoyl-CoA  (mitochondrion)

41. Enoyl-CoA hydratase (12:3(2E,6Z,9Z))
   (2E,6Z,9Z)-dodecatrienoyl-CoA + H2O => 3-hydroxy-(6Z,9Z)-dodecadienoyl-CoA  (mitochondrion)

42. 3-hydroxacyl-CoA dehydrogenase (12:2 3-hydroxy-(6Z,9Z))
   3-hydroxy-(6Z,9Z)-dodecadienoyl-CoA + NAD+ => 3-oxo-(6Z,9Z)-dodecadienoyl-CoA + H+ + NADH  (mitochondrion)

43. Beta-ketoacyl CoA thiolase (12:2 3-oxo-(6Z,9Z))
   3-oxo-(6Z,9Z)-dodecadienoyl-CoA + CoA => Acetyl-CoA + (4Z,7Z)-decadienoyl-CoA  (mitochondrion)

44. Acyl-CoA dehydrogenase (10:2(4Z,7Z))
   (4Z,7Z)-decadienoyl-CoA + FAD => (2E,4Z,7Z)-decatrienoyl-CoA + FADH2  (mitochondrion)

45. 2,4-dienoyl-CoA reductase (NADPH) (10:3(2E,4Z,7Z))
   (2E,4Z,7Z)-decatrienoyl-CoA + H+ + NADPH => (3E,7Z)-decadienoyl-CoA + NADP+  (mitochondrion)

46. Delta-3(Z)-Delta-2(E)-enoyl-CoA isomerase (10:2(3E,7Z))
   (3E,7Z)-decadienoyl-CoA => (2E,7Z)-decadienoyl-CoA  (mitochondrion)

47. Enoyl-CoA hydratase (10:2(2E,7Z))
   (2E,7Z)-decadienoyl-CoA + H2O => 3-hydroxy-(7Z)-decenoyl-CoA  (mitochondrion)

48. 3-hydroxacyl-CoA dehydrogenase (10:1 3-hydroxy-(7Z))
   3-hydroxy-(7Z)-decenoyl-CoA + NAD+ => 3-oxo-(7Z)-decenoyl-CoA + H+ + NADH  (mitochondrion)

49. Beta-ketoacyl CoA thiolase (10:1 3-oxo-(7Z))
   3-oxo-(7Z)-decenoyl-CoA + CoA => Acetyl-CoA + (5Z)-octenoyl-CoA  (mitochondrion)

50. Acyl-CoA dehydrogenase (8:1(5Z))
   FAD + (5Z)-octenoyl-CoA => FADH2 + (2E,5Z)-octadienoyl-CoA  (mitochondrion)

51. Enoyl-CoA hydratase (8:2(2E,5Z))
   H2O + (2E,5Z)-octadienoyl-CoA => 3-hydroxy-(5Z)-octenoyl-CoA  (mitochondrion)

52. 3-hydroxacyl-CoA dehydrogenase (8:1 3-hydroxy-(5Z))
   3-hydroxy-(5Z)-octenoyl-CoA + NAD+ => 3-oxo-(5Z)-octenoyl-CoA + H+ + NADH  (mitochondrion)

53. Beta-ketoacyl CoA thiolase (8:1 3-oxo-(5Z))
   3-oxo-(5Z)-octenoyl-CoA + CoA => Acetyl-CoA + (3Z)-hexenoyl-CoA  (mitochondrion)

54. Delta-3(Z)-Delta-2(E)-enoyl-CoA isomerase (6:1(3Z))
   (3Z)-hexenoyl-CoA => Trans-Hex-2-enoyl-CoA  (mitochondrion)

55. Acyl-CoA dehydrogenase (16:1(9Z))
   FAD + Hexadecenoyl-CoA (n-C16:1CoA) => FADH2 + (2E,9Z)-hexadecadienoyl-CoA  (mitochondrion)

56. Enoyl-CoA hydratase (16:2(2E,9Z))
   H2O + (2E,9Z)-hexadecadienoyl-CoA => 3-hydroxy-(9Z)-hexadecenoyl-CoA  (mitochondrion)

57. 3-hydroxacyl-CoA dehydrogenase (16:1 3-hydroxy-(9Z))
   3-hydroxy-(9Z)-hexadecenoyl-CoA + NAD+ => 3-oxo-(9Z)-hexadecenoyl-CoA + H+ + NADH  (mitochondrion)

58. Beta-ketoacyl CoA thiolase (16:1 3-oxo-(9Z))
   3-oxo-(9Z)-hexadecenoyl-CoA + CoA => Acetyl-CoA + (7Z)-tetradecenoyl-CoA  (mitochondrion)

59. Acyl-CoA dehydrogenase (14:1(7Z))
   FAD + (7Z)-tetradecenoyl-CoA => FADH2 + (2E,7Z)-tetradecadienoyl-CoA  (mitochondrion)

60. Enoyl-CoA hydratase (14:2(2E,7Z))
   H2O + (2E,7Z)-tetradecadienoyl-CoA => 3-hydroxy-(7Z)-tetradecenoyl-CoA  (mitochondrion)

61. 3-hydroxacyl-CoA dehydrogenase (14:1 3-hydroxy-(7Z))
   3-hydroxy-(7Z)-tetradecenoyl-CoA + NAD+ => 3-oxo-(7Z)-tetradecenoyl-CoA + H+ + NADH  (mitochondrion)

62. Beta-ketoacyl CoA thiolase (14:1 3-oxo-(7Z))
   3-oxo-(7Z)-tetradecenoyl-CoA + CoA => Acetyl-CoA + (5Z)-dodecenoyl-CoA  (mitochondrion)

63. Acyl-CoA dehydrogenase (12:1(5Z))
   (5Z)-dodecenoyl-CoA + FAD => (2E,5Z)-dodecadienoyl-CoA + FADH2  (mitochondrion)

64. Enoyl-CoA hydratase (12:2(2E,5Z))
   (2E,5Z)-dodecadienoyl-CoA + H2O => 3-hydroxy-(5Z)-dodecenoyl-CoA  (mitochondrion)

65. 3-hydroxacyl-CoA dehydrogenase (12:1 3-hydroxy-(5Z))
   3-hydroxy-(5Z)-dodecenoyl-CoA + NAD+ => 3-oxo-(5Z)-dodecenoyl-CoA + H+ + NADH  (mitochondrion)

66. Beta-ketoacyl CoA thiolase (12:1 3-oxo-(5Z))
   3-oxo-(5Z)-dodecenoyl-CoA + CoA => Acetyl-CoA + (3Z)-decenoyl-CoA  (mitochondrion)

67. Delta-3(Z)-Delta-2(E)-enoyl-CoA isomerase (10:1(3Z))
   (3Z)-decenoyl-CoA => Trans-Dec-2-enoyl-CoA  (mitochondrion)

68. Long chain acyl-CoA synthetase (20:0)
   Arachidic acid + ATP + CoA => AMP + Arachidyl coenzyme A + Diphosphate  (peroxisome)

69. Long chain acyl-CoA synthetase (20:4(5Z,8Z,11Z,14Z))
   Arachidonic acid + ATP + CoA => AMP + C20:4-CoA + Diphosphate  (peroxisome)

70. Long chain acyl-CoA synthetase (24:0)
   ATP + CoA + Lignoceric acid => AMP + Lignocericyl coenzyme A + Diphosphate  (peroxisome)

71. Carnitine acyltransferase (Octanoyl-CoA)
   L-Carnitine + Octanoyl-CoA (n-C8:0CoA) => CoA + L-octanoylcarnitine  (peroxisome)

72. Acyl-CoA dehydrogenase (18:0)
   FAD + Octadecanoyl-coa => FADH2 + Trans-Octadec-2-enoyl-CoA  (mitochondrion)

73. Enoyl-CoA hydratase (18:1)(2E)
   H2O + Trans-Octadec-2-enoyl-CoA <=> (S)-3-Hydroxyoctadecanoyl-CoA  (mitochondrion)

74. 3-hydroxacyl-CoA dehydrogenase (18:0)
   (S)-3-Hydroxyoctadecanoyl-CoA + NAD+ => 3-Oxooctadecanoyl-CoA + H+ + NADH  (mitochondrion)

75. Acyl-CoA dehydrogenase (18:1(9Z))
   FAD + Octadecenoyl-CoA (n-C18:1CoA) => FADH2 + (2E,9Z)-octadecadienoyl-CoA  (mitochondrion)

76. Enoyl-CoA hydratase (18:2(2E,9Z))
   H2O + (2E,9Z)-octadecadienoyl-CoA => 3-hydroxy-(9Z)-octadecenoyl-CoA  (mitochondrion)

77. 3-hydroxacyl-CoA dehydrogenase (18:1 3-hydroxy-(9Z))
   3-hydroxy-(9Z)-octadecenoyl-CoA + NAD+ => 3-oxo-(9Z)-octadecenoyl-CoA + H+ + NADH  (mitochondrion)

78. Beta-ketoacyl CoA thiolase (18:1 3-oxo-(9Z))
   3-oxo-(9Z)-octadecenoyl-CoA + CoA => Acetyl-CoA + (7Z)-hexadecenoyl-CoA  (mitochondrion)

79. Acyl-CoA dehydrogenase (16:1(7Z))
   FAD + (7Z)-hexadecenoyl-CoA => FADH2 + (2E,7Z)-hexadecadienoyl-CoA  (mitochondrion)

80. Enoyl-CoA hydratase (16:2(2E,7Z))
   H2O + (2E,7Z)-hexadecadienoyl-CoA => 3-hydroxy-(7Z)-hexadecenoyl-CoA  (mitochondrion)

81. 3-hydroxacyl-CoA dehydrogenase (16:1 3-hydroxy-(7Z))
   3-hydroxy-(7Z)-hexadecenoyl-CoA + NAD+ => 3-oxo-(7Z)-hexadecenoyl-CoA + H+ + NADH  (mitochondrion)

82. Beta-ketoacyl CoA thiolase (16:1 3-oxo-(7Z))
   3-oxo-(7Z)-hexadecenoyl-CoA + CoA => Acetyl-CoA + (5Z)-tetradecenoyl-CoA  (mitochondrion)

83. Acyl-CoA dehydrogenase (14:1(5Z))
   FAD + (5Z)-tetradecenoyl-CoA => FADH2 + (2E,5Z)-tetradecadienoyl-CoA  (mitochondrion)

84. Enoyl-CoA hydratase (14:2(2E,5Z))
   H2O + (2E,5Z)-tetradecadienoyl-CoA => 3-hydroxy-(5Z)-tetradecenoyl-CoA  (mitochondrion)

85. 3-hydroxacyl-CoA dehydrogenase (14:1 3-hydroxy-(5Z))
   3-hydroxy-(5Z)-tetradecenoyl-CoA + NAD+ => 3-oxo-(5Z)-tetradecenoyl-CoA + H+ + NADH  (mitochondrion)

86. Beta-ketoacyl CoA thiolase (14:1 3-oxo-(5Z))
   3-oxo-(5Z)-tetradecenoyl-CoA + CoA => Acetyl-CoA + 3-dodecenoyl CoA  (mitochondrion)

87. Acyl-CoA dehydrogenase (18:2(9Z,12Z))
   FAD + Linoleic coenzyme A => FADH2 + (2E,9Z,12Z)-octadecatrienoyl-CoA  (mitochondrion)

88. Enoyl-CoA hydratase (18:3(2E,9Z,12Z))
   H2O + (2E,9Z,12Z)-octadecatrienoyl-CoA => 3-hydroxy-(9Z,12Z)-octadecadienoyl-CoA  (mitochondrion)

89. 3-hydroxacyl-CoA dehydrogenase (18:2 3-hydroxy-(9Z,12Z))
   3-hydroxy-(9Z,12Z)-octadecadienoyl-CoA + NAD+ => 3-oxo-(9Z,12Z)-octadecadienoyl-CoA + H+ + NADH  (mitochondrion)

90. Beta-ketoacyl CoA thiolase (18:2 3-oxo-(9Z,12Z))
   3-oxo-(9Z,12Z)-octadecadienoyl-CoA + CoA => Acetyl-CoA + (7Z,10Z)-hexadecadienoyl-CoA  (mitochondrion)

91. Acyl-CoA dehydrogenase (16:2(7Z,10Z))
   FAD + (7Z,10Z)-hexadecadienoyl-CoA => FADH2 + (2E,7Z,10Z)-hexadecatrienoyl-CoA  (mitochondrion)

92. Acyl-CoA dehydrogenase (16:2(9Z,12Z))
   FAD + (9Z,12Z)-hexadecadienyl-CoA => FADH2 + (2E,9Z,12Z)-hexadecatrienoyl-CoA  (mitochondrion)

93. Enoyl-CoA hydratase (16:3(2E,9Z,12Z))
   H2O + (2E,9Z,12Z)-hexadecatrienoyl-CoA => 3-hydroxy-(9Z,12Z)-hexadecadienoyl-CoA  (mitochondrion)

94. 3-hydroxacyl-CoA dehydrogenase (16:2 3-hydroxy-(9Z,12Z))
   3-hydroxy-(9Z,12Z)-hexadecadienoyl-CoA + NAD+ => 3-oxo-(9Z,12Z)-hexadecadienoyl-CoA + H+ + NADH  (mitochondrion)

95. Beta-ketoacyl CoA thiolase (16:2 3-oxo-(9Z,12Z))
   3-oxo-(9Z,12Z)-hexadecadienoyl-CoA + CoA => Acetyl-CoA + (7Z,10Z)-tetradecadienoyl-CoA  (mitochondrion)

96. Acyl-CoA dehydrogenase (14:2(7Z,10Z))
   FAD + (7Z,10Z)-tetradecadienoyl-CoA => FADH2 + (2E,7Z,10Z)-tetradecatrienoyl-CoA  (mitochondrion)

97. Enoyl-CoA hydratase (14:3(2E,7Z,10Z))
   H2O + (2E,7Z,10Z)-tetradecatrienoyl-CoA => 3-hydroxy-(7Z,10Z)-tetradecadienoyl-CoA  (mitochondrion)

98. 3-hydroxacyl-CoA dehydrogenase (14:2 3-hydroxy-(7Z,10Z))
   3-hydroxy-(7Z,10Z)-tetradecadienoyl-CoA + NAD+ => 3-oxo-(7Z,10Z)-tetradecadienoyl-CoA + H+ + NADH  (mitochondrion)

99. Beta-ketoacyl CoA thiolase (14:2 3-oxo-(7Z,10Z))
   3-oxo-(7Z,10Z)-tetradecadienoyl-CoA + CoA => Acetyl-CoA + (5Z,8Z)-dodecadienoyl-CoA  (mitochondrion)

100. Acyl-CoA dehydrogenase (12:2(5Z,8Z))
   (5Z,8Z)-dodecadienoyl-CoA + FAD => (2E,5Z,8Z)-dodecatrienoyl-CoA + FADH2  (mitochondrion)

101. Enoyl-CoA hydratase (12:3(2E,5Z,8Z))
   (2E,5Z,8Z)-dodecatrienoyl-CoA + H2O => 3-hydroxy-(5Z,8Z)-dodecadienoyl-CoA  (mitochondrion)

102. 3-hydroxacyl-CoA dehydrogenase (12:2 3-hydroxy-(5Z,8Z))
   3-hydroxy-(5Z,8Z)-dodecadienoyl-CoA + NAD+ => 3-oxo-(5Z,8Z)-dodecadienoyl-CoA + H+ + NADH  (mitochondrion)

103. Beta-ketoacyl CoA thiolase (12:2 3-oxo-(5Z,8Z))
   3-oxo-(5Z,8Z)-dodecadienoyl-CoA + CoA => Acetyl-CoA + (3Z,6Z)-decadienoyl-CoA  (mitochondrion)

104. Delta-3(Z)-Delta-2(E)-enoyl-CoA isomerase (10:2(3Z,6Z))
   (3Z,6Z)-decadienoyl-CoA => (2E,6Z)-decadienoyl-CoA  (mitochondrion)

105. Enoyl-CoA hydratase (10:2(2E,6Z))
   (2E,6Z)-decadienoyl-CoA + H2O => 3-hydroxy-(6Z)-decenoyl-CoA  (mitochondrion)

106. 3-hydroxacyl-CoA dehydrogenase (10:1 3-hydroxy-(6Z))
   3-hydroxy-(6Z)-decenoyl-CoA + NAD+ => 3-oxo-(6Z)-decenoyl-CoA + H+ + NADH  (mitochondrion)

107. Beta-ketoacyl CoA thiolase (10:1 3-oxo-(6Z))
   3-oxo-(6Z)-decenoyl-CoA + CoA => Acetyl-CoA + (4Z)-octenoyl-CoA  (mitochondrion)

108. Acyl-CoA dehydrogenase (8:1(4Z))
   FAD + (4Z)-octenoyl-CoA => FADH2 + (2E,4Z)-octadienoyl-CoA  (mitochondrion)

109. 2,4-dienoyl-CoA reductase (NADPH) (8:2(2E,4Z))
   H+ + NADPH + (2E,4Z)-octadienoyl-CoA => NADP+ + (3E)-octenoyl-CoA  (mitochondrion)

110. Delta-3(Z)-Delta-2(E)-enoyl-CoA isomerase (8:1(3E))
   (3E)-octenoyl-CoA => Trans-Oct-2-enoyl-CoA  (mitochondrion)

111. Acyl-CoA dehydrogenase (16:3(6Z,9Z,12Z))
   FAD + (6Z,9Z,12Z)-hexadecatrienoyl-CoA (C16:3) => FADH2 + (2E,6Z,9Z,12Z)-hexadecatetraenoyl-CoA  (mitochondrion)

112. Enoyl-CoA hydratase (16:4(2E,6Z,9Z,12Z))
   H2O + (2E,6Z,9Z,12Z)-hexadecatetraenoyl-CoA => 3-hydroxy-(6Z,9Z,12Z)-hexadecatrienoyl-CoA  (mitochondrion)

113. 3-hydroxacyl-CoA dehydrogenase (16:3 3-hydroxy-(6Z,9Z,12Z))
   3-hydroxy-(6Z,9Z,12Z)-hexadecatrienoyl-CoA + NAD+ => 3-oxo-(6Z,9Z,12Z)-hexadecatrienoyl-CoA + H+ + NADH  (mitochondrion)

114. Beta-ketoacyl CoA thiolase (16:3 3-oxo-(6Z,9Z,12Z))
   3-oxo-(6Z,9Z,12Z)-hexadecatrienoyl-CoA + CoA => Acetyl-CoA + (4Z,7Z,10Z)-tetradecatrienoyl-CoA  (mitochondrion)

115. Acyl-CoA dehydrogenase (14:3(4Z,7Z,10Z))
   FAD + (4Z,7Z,10Z)-tetradecatrienoyl-CoA => FADH2 + (2E,4Z,7Z,10Z)-tetradecatetraenoyl-CoA  (mitochondrion)

116. 2,4-dienoyl-CoA reductase (NADPH) (14:4(2E,4Z,7Z,10Z))
   H+ + NADPH + (2E,4Z,7Z,10Z)-tetradecatetraenoyl-CoA => NADP+ + (3E,7Z,10Z)-tetradecatrienoyl-CoA  (mitochondrion)

117. Delta-3(Z)-Delta-2(E)-enoyl-CoA isomerase (14:3(3E,7Z,10Z))
   (3E,7Z,10Z)-tetradecatrienoyl-CoA => (2E,7Z,10Z)-tetradecatrienoyl-CoA  (mitochondrion)

118. Acyl-CoA dehydrogenase (16:4(6Z,9Z,12Z,15Z))
   FAD + (6Z,9Z,12Z,15Z)-hexadecatetraenoyl-CoA (C16:4) => FADH2 + (2E,6Z,9Z,12Z,15Z)-hexadecapentaenoyl-CoA  (mitochondrion)

119. Enoyl-CoA hydratase (16:5(2E,6Z,9Z,12Z,15Z))
   H2O + (2E,6Z,9Z,12Z,15Z)-hexadecapentaenoyl-CoA => 3-hydroxy-(6Z,9Z,12Z,15Z)-hexadecatetraenoyl-CoA  (mitochondrion)

120. 3-hydroxacyl-CoA dehydrogenase (16:4 3-hydroxy-(6Z,9Z,12Z,15Z))
   3-hydroxy-(6Z,9Z,12Z,15Z)-hexadecatetraenoyl-CoA + NAD+ => 3-oxo-(6Z,9Z,12Z,15Z)-hexadecatetraenoyl-CoA + H+ + NADH  (mitochondrion)

121. Beta-ketoacyl CoA thiolase (16:4 3-oxo-(6Z,9Z,12Z,15Z))
   3-oxo-(6Z,9Z,12Z,15Z)-hexadecatetraenoyl-CoA + CoA => Acetyl-CoA + (4Z,7Z,10Z,13Z)-tetradecatetraenoyl-CoA  (mitochondrion)

122. Acyl-CoA dehydrogenase (14:4(4Z,7Z,10Z,13Z))
   FAD + (4Z,7Z,10Z,13Z)-tetradecatetraenoyl-CoA => FADH2 + (2E,4Z,7Z,10Z,13Z)-tetradecapentaenoyl-CoA  (mitochondrion)

123. 2,4-dienoyl-CoA reductase (NADPH) (14:5(2E,4Z,7Z,10Z,13Z))
   H+ + NADPH + (2E,4Z,7Z,10Z,13Z)-tetradecapentaenoyl-CoA => NADP+ + (3E,7Z,10Z,13Z)-tetradecatetraenoyl-CoA  (mitochondrion)

124. Delta-3(Z)-Delta-2(E)-enoyl-CoA isomerase (14:4(3E,7Z,10Z,13Z))
   (3E,7Z,10Z,13Z)-tetradecatetraenoyl-CoA => (2E,7Z,10Z,13Z)-tetradecatetraenoyl-CoA  (mitochondrion)

125. Enoyl-CoA hydratase (14:4(2E,7Z,10Z,13Z))
   H2O + (2E,7Z,10Z,13Z)-tetradecatetraenoyl-CoA => 3-hydroxy-(7Z,10Z,13Z)-tetradecatrienoyl-CoA  (mitochondrion)

126. 3-hydroxacyl-CoA dehydrogenase (14:3 3-hydroxy-(7Z,10Z,13Z))
   3-hydroxy-(7Z,10Z,13Z)-tetradecatrienoyl-CoA + NAD+ => 3-oxo-(7Z,10Z,13Z)-tetradecatrienoyl-CoA + H+ + NADH  (mitochondrion)

127. Beta-ketoacyl CoA thiolase (14:3 3-oxo-(7Z,10Z,13Z))
   3-oxo-(7Z,10Z,13Z)-tetradecatrienoyl-CoA + CoA => Acetyl-CoA + (5Z,8Z,11Z)-dodecatrienoyl-CoA  (mitochondrion)

128. Acyl-CoA dehydrogenase (12:3(5Z,8Z,11Z))
   (5Z,8Z,11Z)-dodecatrienoyl-CoA + FAD => (2E,5Z,8Z,11Z)-dodecatetraenoyl-CoA + FADH2  (mitochondrion)

129. Enoyl-CoA hydratase (12:4(2E,5Z,8Z,11Z))
   (2E,5Z,8Z,11Z)-dodecatetraenoyl-CoA + H2O => 3-hydroxy-(5Z,8Z,11Z)-dodecatrienoyl-CoA  (mitochondrion)

130. 3-hydroxacyl-CoA dehydrogenase (12:3 3-hydroxy-(5Z,8Z,11Z))
   3-hydroxy-(5Z,8Z,11Z)-dodecatrienoyl-CoA + NAD+ => 3-oxo-(5Z,8Z,11Z)-dodecatrienoyl-CoA + H+ + NADH  (mitochondrion)

131. Beta-ketoacyl CoA thiolase (12:3 3-oxo-(5Z,8Z,11Z))
   3-oxo-(5Z,8Z,11Z)-dodecatrienoyl-CoA + CoA => Acetyl-CoA + (3Z,6Z,9Z)-decatrienoyl-CoA  (mitochondrion)

132. Delta-3(Z)-Delta-2(E)-enoyl-CoA isomerase (10:3(3Z,6Z,9Z))
   (3Z,6Z,9Z)-decatrienoyl-CoA => (2E,6Z,9Z)-decatrienoyl-CoA  (mitochondrion)

133. Enoyl-CoA hydratase (10:3(2E,6Z,9Z))
   (2E,6Z,9Z)-decatrienoyl-CoA + H2O => 3-hydroxy-(6Z,9Z)-decadienoyl-CoA  (mitochondrion)

134. 3-hydroxacyl-CoA dehydrogenase (10:2 3-hydroxy-(6Z,9Z))
   3-hydroxy-(6Z,9Z)-decadienoyl-CoA + NAD+ => 3-oxo-(6Z,9Z)-decadienoyl-CoA + H+ + NADH  (mitochondrion)

135. Beta-ketoacyl CoA thiolase (10:2 3-oxo-(6Z,9Z))
   3-oxo-(6Z,9Z)-decadienoyl-CoA + CoA => Acetyl-CoA + (4Z,7Z)-octadienoyl-CoA  (mitochondrion)

136. Acyl-CoA dehydrogenase (8:2(4Z,7Z))
   FAD + (4Z,7Z)-octadienoyl-CoA => FADH2 + (2E,4Z,7Z)-octatrienoyl-CoA  (mitochondrion)

137. 2,4-dienoyl-CoA reductase (NADPH) (8:3(2E,4Z,7Z))
   H+ + NADPH + (2E,4Z,7Z)-octatrienoyl-CoA => NADP+ + (3E,7Z)-octadienoyl-CoA  (mitochondrion)

138. Delta-3(Z)-Delta-2(E)-enoyl-CoA isomerase (8:2(3E,7Z))
   (3E,7Z)-octadienoyl-CoA => (2E,7Z)-octadienoyl-CoA  (mitochondrion)

139. Enoyl-CoA hydratase (8:2(2E,7Z))
   H2O + (2E,7Z)-octadienoyl-CoA => 3-hydroxy-(7Z)-octenoyl-CoA  (mitochondrion)

140. 3-hydroxacyl-CoA dehydrogenase (8:1 3-hydroxy-(7Z))
   3-hydroxy-(7Z)-octenoyl-CoA + NAD+ => 3-oxo-(7Z)-octenoyl-CoA + H+ + NADH  (mitochondrion)

141. Beta-ketoacyl CoA thiolase (8:1 3-oxo-(7Z))
   3-oxo-(7Z)-octenoyl-CoA + CoA => Acetyl-CoA + (5Z)-hexenoyl-CoA  (mitochondrion)

142. Acyl-CoA dehydrogenase (6:1(5Z))
   FAD + (5Z)-hexenoyl-CoA => FADH2 + (2E,5Z)-hexadienoyl-CoA  (mitochondrion)

143. Enoyl-CoA hydratase (6:2(2E,5Z))
   H2O + (2E,5Z)-hexadienoyl-CoA => 3-hydroxy-(5Z)-hexenoyl-CoA  (mitochondrion)

144. 3-hydroxacyl-CoA dehydrogenase (6:1 3-hydroxy-(5Z))
   3-hydroxy-(5Z)-hexenoyl-CoA + NAD+ => 3-oxo-(5Z)-hexenoyl-CoA + H+ + NADH  (mitochondrion)

145. Beta-ketoacyl CoA thiolase (6:1 3-oxo-(5Z))
   3-oxo-(5Z)-hexenoyl-CoA + CoA => Acetyl-CoA + Vinylacetyl-CoA  (mitochondrion)